SRR9205866.asm1 (Gibbons-Lab/2021_microbiome_course_data): Transport, extracellular
Organism: an organism or community that the file does not name
42 reactions and 31 genes.
The model file names no subsystems; reactions are grouped by the subsystem or pathway that their identifiers have in BiGG, VMH, KEGG or MetaCyc, so a group may be only a fragment of its pathway.

- L Arabinitol [extracellular space] ⇌ L Arabinitol [cytosol]. L arabinitol transport via passive diffusion, no gene assigned.
- Acetaldehyde [extracellular space] ⇌ Acetaldehyde [cytosol]. Acetaldehyde reversible transport, spontaneous (no gene).
- N-Acetylneuraminate [extracellular space] + H+ [extracellular space] → N-Acetylneuraminate [cytosol] + H+ [cytosol]. N-acetylneuraminate proton symport, no gene assigned.
- L-Alanine [extracellular space] + H+ [extracellular space] → L-Alanine [cytosol] + H+ [cytosol]. L alanine reversible transport via proton symport, encoded by k141_75_43.
- L-Alanine [extracellular space] + Sodium [extracellular space] → L-Alanine [cytosol] + Sodium [cytosol]. Alanine-Sodium symporter, encoded by k141_59_157 or k141_60_28 or k141_75_43.
- L-Arginine [extracellular space] + H+ [extracellular space] → L-Arginine [cytosol] + H+ [cytosol]. L arganine reversible transport via proton symport, encoded by k141_59_157.
- L-Arginine [extracellular space] ⇌ L-Arginine [cytosol]. ARGtiDF, encoded by k141_59_157.
- L-Asparagine [extracellular space] + Sodium [extracellular space] → L-Asparagine [cytosol] + Sodium [cytosol]. L-asparagine transport in via sodium symport, encoded by k141_60_28.
- Benzoate [extracellular space] ⇌ Benzoate [cytosol]. Benzoate transport (diffusion), spontaneous (no gene).
- ATP [cytosol] + 2 Calcium [cytosol] + H2O [cytosol] → ADP [cytosol] + 2 Calcium [extracellular space] + H+ [extracellular space] + Phosphate [cytosol]. CAATPS, encoded by k141_79_188.
- CO2 [extracellular space] ⇌ CO2 [cytosol]. CO2 transporter via diffusion, spontaneous (no gene).
- ATP [cytosol] + Deoxyribose [extracellular space] + H2O [cytosol] → ADP [cytosol] + Deoxyribose [cytosol] + H+ [cytosol] + Phosphate [cytosol]. Deoxyribose transport via ABC system, encoded by k141_79_116.
- H+ [extracellular space] + D-Lactate [extracellular space] → H+ [cytosol] + D-Lactate [cytosol]. D lactate transport via proton symport, encoded by k141_114_371.
- Fe2+ [extracellular space] → Fe2+ [cytosol]. Iron  II  transport, encoded by k141_106_66 or k141_114_361 or k141_17_49 or k141_69_79 or k141_71_49.
- Glycolaldehyde [extracellular space] ⇌ Glycolaldehyde [cytosol]. Glycoaldehydye reversible transport, no gene assigned.
- D-Glucose [extracellular space] + H+ [extracellular space] → D-Glucose [cytosol] + H+ [cytosol]. D-glucose transport in via proton symport, encoded by k141_114_223 or k141_64_11.
- Glycolate [extracellular space] ⇌ Glycolate [cytosol]. Glycolate transport via diffusion, no gene assigned.
- Glycolate [extracellular space] + H+ [extracellular space] → Glycolate [cytosol] + H+ [cytosol]. Glycolate transport via proton symport, reversible, encoded by k141_114_371.
- Glycine [extracellular space] + H+ [extracellular space] → Glycine [cytosol] + H+ [cytosol]. Glycine reversible transport via proton symport, encoded by k141_75_43.
- Glycine [extracellular space] + Sodium [extracellular space] → Glycine [cytosol] + Sodium [cytosol]. Glycine transport via sodium symport, encoded by k141_60_28.
- Guanine [extracellular space] ⇌ Guanine [cytosol]. Guanine transport, encoded by k141_63_99.
- H2O [extracellular space] ⇌ H2O [cytosol]. H2O transport via diffusion, encoded by k141_106_99 or k141_64_11 (can also be spontaneous).
- H+ [extracellular space] + Potassium [extracellular space] → H+ [cytosol] + Potassium [cytosol]. Potassium reversible transport  via proton symport, encoded by k141_114_78 or (k141_114_64 and k141_114_78) or (k141_114_78 and k141_114_79).
- H+ [extracellular space] + Lactose [extracellular space] → H+ [cytosol] + Lactose [cytosol]. Lactose transport via proton symport, no gene assigned.
- L-Lysine [extracellular space] ⇌ L-Lysine [cytosol]. LYStiDF, encoded by k141_59_157.
- H+ [extracellular space] + L-Lactate [extracellular space] → H+ [cytosol] + L-Lactate [cytosol]. L lactate reversible transport via proton symport, encoded by k141_114_371.
- H+ [extracellular space] + D-Mannose [extracellular space] → H+ [cytosol] + D-Mannose [cytosol]. D mannose transport in via proton symport, encoded by k141_94_90.
- Sodium [extracellular space] → Sodium [cytosol]. Sodium transport (uniport), encoded by k141_106_99 or k141_64_11.
- H+ [extracellular space] + Sodium [cytosol] → H+ [cytosol] + Sodium [extracellular space]. Sodium proton antiporter  HNA is 11, encoded by k141_28_80 or k141_43_24 or k141_59_17 or k141_67_68.
- Ammonium [extracellular space] ⇌ Ammonium [cytosol]. Ammonia reversible transport, encoded by k141_106_106.
- Nitric oxide [extracellular space] ⇌ Nitric oxide [cytosol]. NO transport (diffusion), no gene assigned.
- Octadecenoate (n-C18:1) [extracellular space] ⇌ Octadecenoate (n-C18:1) [cytosol]. Octadecenoate  n C181  transport in via uniport, no gene assigned.
- Ornithine [extracellular space] ⇌ Ornithine [cytosol]. Ornithine transport via diffusion, encoded by k141_59_157.
- Protoheme [extracellular space] ⇌ Protoheme [cytosol]. Heme transport, no gene assigned.
- H+ [extracellular space] + Phosphate [extracellular space] → H+ [cytosol] + Phosphate [cytosol]. Phosphate reversible transport via symport, encoded by k141_114_366.
- Sodium [extracellular space] + L-Proline [extracellular space] → Sodium [cytosol] + L-Proline [cytosol]. Na+/Proline-L symporter, encoded by k141_106_27.
- H+ [extracellular space] + Spermidine [cytosol] → H+ [cytosol] + Spermidine [extracellular space]. Spermidine transport in via proton antiport, encoded by k141_114_223.
- H+ [extracellular space] + Succinate [extracellular space] → H+ [cytosol] + Succinate [cytosol]. Succinate transport via proton symport, encoded by k141_106_97.
- Thymine [extracellular space] ⇌ Thymine [cytosol]. Thymine reversible transport via facilated diffusion, encoded by k141_63_99.
- Uracil [extracellular space] ⇌ Uracil [cytosol]. Uracil transport via facilated diffusion, encoded by k141_114_148 or k141_63_99.
- Urea [extracellular space] ⇌ Urea [cytosol]. Urea transport via facilitate diffusion, encoded by k141_106_99 or k141_64_11 or k141_64_80.
- D-Xylose [extracellular space] ⇌ D-Xylose [cytosol]. D xylose reversible transport, encoded by k141_40_30 or k141_44_130.